One subsystem of 679190.3 (emmamglass/bacterialvaginosis_interactions), a genome-scale metabolic model of Hoylesella buccalis ATCC 35310: 13 reactions and 13 genes.
The model file names no subsystems; reactions are grouped by the subsystem or pathway that their identifiers have in BiGG, VMH, KEGG or MetaCyc, so a group may be only a fragment of its pathway.
The model names genes by KEGG entries, such as poc:NCTC13071_01799. These are probably homologs, not this organism's own genes.

1. L-erythro-4-Hydroxyglutamate:2-oxoglutarate aminotransferase, EC 2.6.1.1, 2.6.1.23
   (2S,4R)-2-amino-4-hydroxypentanedioate + 2-Oxoglutarate <=> (2R)-2-hydroxy-4-oxopentanedioate + L-Glutamate  (cytosol)
   Genes: poc:NCTC13071_01799 or poc:NCTC13071_02327

2. Amino-Acid N-Acetyltransferase, EC 2.3.1.1
   Acetyl-CoA + L-Glutamate => N-Acetyl-L-glutamate + CoA + H+  (cytosol)
   Genes: plg:NCTC10937_04445

3. 4-(Glutamylamino)butanoate amidohydrolase, EC 3.5.1.94
   gamma-Glutamyl-GABA + H2O <=> GABA + L-Glutamate  (cytosol)
   Genes: plf:PANA5342_1623

4. 4-Guanidinobutanamide amidohydrolase, EC 3.5.1.4
   4-Guanidinobutanamide + H2O => 4-Guanidinobutanoate + NH3  (cytosol)
   Genes: lagg:B0E33_10030

5. carboxyspermidine carboxy-lyase (spermidine-forming), EC 4.1.1.-, 4.1.1.96
   (2S)-2-amino-5-[(3-aminopropyl)amino]pentanoate + H+ => Spermidine + CO2  (cytosol)
   Genes: pro:HMPREF0669_00348

6. carboxynorspermidine carboxy-lyase (norspermidine-forming), EC 4.1.1.-, 4.1.1.96
   (2S)-2-amino-4-[(3-aminopropyl)amino]butanoate + H+ => Bis(3-aminopropyl)amine + CO2  (cytosol)
   Genes: pro:HMPREF0669_00348

7. rxn05124, EC 1.4.3.-, 1.4.3.M3
   gamma-L-Glutamylputrescine + H2O + O2 => gamma-glutamyl-gamma-butyraldehyde + NH3 + H2O2  (cytosol)
   Genes: bmar:HF888_00605

8. Creatinine iminohydrolase, EC 3.5.4.1, 3.5.4.21
   Creatinine + H2O + H+ <=> N-Methylhydantoin + NH3  (cytosol)
   Genes: tat:KUM_0592

9. ARGDC, EC 4.1.1.19
   L-Arginine + H+ <=> CO2 + Agmatine  (cytosol)
   Genes: pro:HMPREF0669_01387

10. AGMATINE-DEIMINASE-RXN, EC 3.5.3.12
   Agmatine + H2O => N-Carbamoylputrescine + NH3  (cytosol)
   Genes: bsa:Bacsa_0790

11. N-Carbamoylputrescine amidohydrolase, EC 3.5.1.53
   N-Carbamoylputrescine + H2O + 2 H+ => Putrescine + CO2 + NH3  (cytosol)
   Genes: poc:NCTC13071_02738

12. Acetyl-Coa:Putrescine N-Acetyltransferase, EC 2.3.1.57
   Acetyl-CoA + Putrescine => N-Acetylputrescine + CoA + H+  (cytosol)
   Genes: pdt:Prede_0637

13. L-Ornithine Ammonia-Lyase (Cyclizing; L-Proline-Forming), EC 4.3.1.12
   Ornithine => L-Proline + NH3  (cytosol)
   Genes: lib:E4T55_13080

Subsystem: Arginine and proline metabolism